Arginine and proline metabolism - Lactobacillus amylovorus GRL1118
KEGG pathway lay00330
Organism: Lactobacillus amylovorus GRL1118 (Prokaryotes > Bacteria > Bacilli > Lactobacillus)
Projected from a reference pathway through KEGG orthologs, so not all of it need apply to this organism.
Class: Metabolism > Amino acid metabolism

Reactions:
L-Ornithine => Putrescine. L-Ornithine <=> Putrescine + CO2 (R00670, EC 4.1.1.17). Catalysed by ornithine decarboxylase: LAB52_04980.
Peptide => L-Proline. Peptide + H2O <=> L-Proline + Peptide (R00135, EC 3.4.11.5). Catalysed by proline iminopeptidase: LAB52_00515, LAB52_08310.
